Pathway: Exopolysaccharide biosynthesis - Lactobacillus amylovorus GRL 1112
KEGG pathway lam00543
Organism: Lactobacillus amylovorus GRL 1112 (Prokaryotes > Bacteria > Bacilli > Lactobacillus)
Derived from the reference map by orthology, which does not show that the pathway is active here.
Class: Metabolism > Glycan biosynthesis and metabolism

[Genes]
  LA2_03445: undecaprenyl-phosphaten-acetyl-glucosaminyltransfera se [K02851; EC 2.7.8.33, 2.7.8.35]
  LA2_00985: glycosyltransferase [K11936; EC 2.4.1.-]
